2-Oxocarboxylic acid metabolism - Pasteurella multocida subsp. multocida HN06
KEGG pathway pmv01210
Organism: Pasteurella multocida subsp. multocida HN06 (Prokaryotes > Bacteria > other Gammaproteobacteria > Pasteurella)
Genes are placed on KEGG's reference pathway by orthology. The organism may not use every step.
Class: Pathway map

[Valine/isoleucine biosynthesis, pyruvate => valine / 2-oxobutanoate => isoleucine (module M00019, complete in this genome)]
(1) Pyruvate => (S)-2-Acetolactate. (S)-2-Acetolactate + CO2 <=> 2 Pyruvate (R00226, EC 2.2.1.6). Catalysed by acetolactate synthase I/II/III large subunit: ilvB (PMCN06_0947), ilvB (PMCN06_1894); acetolactate synthase I/III small subunit: ilvH (PMCN06_0946); acetolactate synthase II small subunit: ilvM (PMCN06_1893).
(2) (S)-2-Acetolactate <=> 3-Hydroxy-3-methyl-2-oxobutanoic acid (R05071, EC 1.1.1.86). Catalysed by ketol-acid reductoisomerase: ilvC (PMCN06_1949).
(3) 3-Hydroxy-3-methyl-2-oxobutanoic acid => (R)-2,3-Dihydroxy-3-methylbutanoate. (R)-2,3-Dihydroxy-3-methylbutanoate + NADP+ <=> 3-Hydroxy-3-methyl-2-oxobutanoic acid + NADPH + H+ (R04440, EC 1.1.1.86). Catalysed by ketol-acid reductoisomerase: ilvC.
Alternative to steps 2-3: (S)-2-Acetolactate => (R)-2,3-Dihydroxy-3-methylbutanoate. (R)-2,3-Dihydroxy-3-methylbutanoate + NADP+ <=> (S)-2-Acetolactate + NADPH + H+ (R04439, EC 1.1.1.86). Catalysed by ketol-acid reductoisomerase: ilvC.
(4) (R)-2,3-Dihydroxy-3-methylbutanoate => 3-Methyl-2-oxobutanoic acid. (R)-2,3-Dihydroxy-3-methylbutanoate <=> 3-Methyl-2-oxobutanoic acid + H2O (R04441, EC 4.2.1.9). Catalysed by dihydroxy-acid dehydratase: ilvD (PMCN06_1891).
(5) 3-Methyl-2-oxobutanoic acid <=> L-Valine. L-Valine + 2-Oxoglutarate <=> 3-Methyl-2-oxobutanoic acid + L-Glutamate (R01214, EC 2.6.1.42). Catalysed by branched-chain amino acid aminotransferase: ilvE (PMCN06_0596).
(6) New starting compound: 2-Oxobutanoate => (S)-2-Aceto-2-hydroxybutanoate. Pyruvate + 2-Oxobutanoate <=> (S)-2-Aceto-2-hydroxybutanoate + CO2 (R08648, EC 2.2.1.6). Catalysed by acetolactate synthase I/II/III large subunit: ilvB; acetolactate synthase I/III small subunit: ilvH; acetolactate synthase II small subunit: ilvM.
(7) (S)-2-Aceto-2-hydroxybutanoate <=> (R)-3-Hydroxy-3-methyl-2-oxopentanoate (R05069, EC 1.1.1.86). Catalysed by ketol-acid reductoisomerase: ilvC.
(8) (R)-3-Hydroxy-3-methyl-2-oxopentanoate => (R)-2,3-Dihydroxy-3-methylpentanoate. (R)-2,3-Dihydroxy-3-methylpentanoate + NADP+ <=> (R)-3-Hydroxy-3-methyl-2-oxopentanoate + NADPH + H+ (R05068, EC 1.1.1.86). Catalysed by ketol-acid reductoisomerase: ilvC.
(9) (R)-2,3-Dihydroxy-3-methylpentanoate => (S)-3-Methyl-2-oxopentanoic acid. (R)-2,3-Dihydroxy-3-methylpentanoate <=> (S)-3-Methyl-2-oxopentanoic acid + H2O (R05070, EC 4.2.1.9). Catalysed by dihydroxy-acid dehydratase: ilvD.
(10) (S)-3-Methyl-2-oxopentanoic acid <=> L-Isoleucine. L-Isoleucine + 2-Oxoglutarate <=> (S)-3-Methyl-2-oxopentanoic acid + L-Glutamate (R02199, EC 2.6.1.42). Catalysed by branched-chain amino acid aminotransferase: ilvE.

[Citrate cycle, first carbon oxidation, oxaloacetate => 2-oxoglutarate (module M00010, complete in this genome)]
(1) Oxaloacetate + Acetyl-CoA => Citrate. Citrate + CoA <=> Acetyl-CoA + H2O + Oxaloacetate (R00351, EC 2.3.3.1). Catalysed by citrate synthase: gltA (PMCN06_1016).
(2) Citrate => Isocitrate. Citrate <=> cis-Aconitate + H2O (R01325, EC 4.2.1.3). Catalysed by aconitate hydratase 2 / 2-methylisocitrate dehydratase: acnB (PMCN06_1096). Then: Isocitrate <=> cis-Aconitate + H2O (R01900, EC 4.2.1.3). Catalysed by aconitate hydratase 2 / 2-methylisocitrate dehydratase: acnB. Alternatively: Citrate <=> Isocitrate (R01324, EC 4.2.1.3). Catalysed by aconitate hydratase 2 / 2-methylisocitrate dehydratase: acnB.
(3) Isocitrate => 2-Oxoglutarate. Isocitrate + NADP+ <=> Oxalosuccinate + NADPH + H+ (R01899, EC 1.1.1.42). Catalysed by isocitrate dehydrogenase: icd (PMCN06_1871). Then: Oxalosuccinate <=> 2-Oxoglutarate + CO2 (R00268, EC 1.1.1.42). Catalysed by isocitrate dehydrogenase: icd. Alternatively: Isocitrate + NADP+ <=> 2-Oxoglutarate + CO2 + NADPH + H+ (R00267, EC 1.1.1.42). Catalysed by isocitrate dehydrogenase: icd.

[Ornithine biosynthesis, glutamate => ornithine (module M00028, complete in this genome)]
(1) L-Glutamate => N-Acetyl-L-glutamate. Acetyl-CoA + L-Glutamate <=> CoA + N-Acetyl-L-glutamate (R00259, EC 2.3.1.1). Catalysed by amino-acid N-acetyltransferase: argA (PMCN06_0901).
(2) N-Acetyl-L-glutamate => N-Acetyl-L-glutamate 5-phosphate. ATP + N-Acetyl-L-glutamate <=> ADP + N-Acetyl-L-glutamate 5-phosphate (R02649, EC 2.7.2.8). Catalysed by acetylglutamate kinase: argB (PMCN06_0038).
(3) N-Acetyl-L-glutamate 5-phosphate => N-Acetyl-L-glutamate 5-semialdehyde. N-Acetyl-L-glutamate 5-semialdehyde + Orthophosphate + NADP+ <=> N-Acetyl-L-glutamate 5-phosphate + NADPH + H+ (R03443, EC 1.2.1.38). Catalysed by N-acetyl-gamma-glutamyl-phosphate reductase: argC (PMCN06_0039).
(4) N-Acetyl-L-glutamate 5-semialdehyde => N-Acetylornithine. N-Acetylornithine + 2-Oxoglutarate <=> N-Acetyl-L-glutamate 5-semialdehyde + L-Glutamate (R02283, EC 2.6.1.11). Catalysed by acetylornithine/N-succinyldiaminopimelate aminotransferase: argD (PMCN06_0363).
(5) N-Acetylornithine => L-Ornithine. N-Acetylornithine + H2O <=> Acetate + L-Ornithine (R00669, EC 3.5.1.16). Catalysed by acetylornithine deacetylase: argE (PMCN06_0040).

[Leucine biosynthesis, 2-oxoisovalerate => 2-oxoisocaproate (module M00432, complete in this genome)]
(1) 3-Methyl-2-oxobutanoic acid + Acetyl-CoA => alpha-Isopropylmalate. alpha-Isopropylmalate + CoA <=> Acetyl-CoA + 3-Methyl-2-oxobutanoic acid + H2O (R01213, EC 2.3.3.13). Catalysed by 2-isopropylmalate synthase: leuA (PMCN06_1360).
(2) alpha-Isopropylmalate => (2R,3S)-3-Isopropylmalate. alpha-Isopropylmalate <=> 2-Isopropylmaleate + H2O (R03968, EC 4.2.1.33). Catalysed by 3-isopropylmalate/(R)-2-methylmalate dehydratase large subunit: leuC (PMCN06_1362); 3-isopropylmalate/(R)-2-methylmalate dehydratase small subunit: leuD (PMCN06_1363). Then: (2R,3S)-3-Isopropylmalate <=> 2-Isopropylmaleate + H2O (R04001, EC 4.2.1.33). Catalysed by 3-isopropylmalate/(R)-2-methylmalate dehydratase large subunit: leuC; 3-isopropylmalate/(R)-2-methylmalate dehydratase small subunit: leuD.
(3) (2R,3S)-3-Isopropylmalate => 4-Methyl-2-oxopentanoate. (2R,3S)-3-Isopropylmalate + NAD+ <=> (2S)-2-Isopropyl-3-oxosuccinate + NADH + H+ (R04426, EC 1.1.1.85). Catalysed by 3-isopropylmalate dehydrogenase: leuB (PMCN06_1361). Then: 4-Methyl-2-oxopentanoate + CO2 <=> (2S)-2-Isopropyl-3-oxosuccinate (R01652). Non-enzymatic.

[Isoleucine biosynthesis, pyruvate => 2-oxobutanoate (module M00535, partly present)]
(1) Pyruvate => (R)-2-Methylmalate. Reaction R07399. No gene is listed for this step.
(2) (R)-2-Methylmalate => 2-Methylmaleate. (R)-2-Methylmalate <=> 2-Methylmaleate + H2O (R03896, EC 4.2.1.35). Catalysed by 3-isopropylmalate/(R)-2-methylmalate dehydratase large subunit: leuC; 3-isopropylmalate/(R)-2-methylmalate dehydratase small subunit: leuD.
(3) 2-Methylmaleate => D-erythro-3-Methylmalate. 2-Methylmaleate + H2O <=> D-erythro-3-Methylmalate (R03898, EC 4.2.1.35). Catalysed by 3-isopropylmalate/(R)-2-methylmalate dehydratase large subunit: leuC; 3-isopropylmalate/(R)-2-methylmalate dehydratase small subunit: leuD.
(4) D-erythro-3-Methylmalate => 2-Oxobutanoate. 2-Oxobutanoate + CO2 + NADH + H+ <=> D-erythro-3-Methylmalate + NAD+ (R00994, EC 1.1.1.85). Catalysed by 3-isopropylmalate dehydrogenase: leuB.

[Further reactions]
L-Aspartate => 4-Phospho-L-aspartate. ATP + L-Aspartate <=> ADP + 4-Phospho-L-aspartate (R00480, EC 2.7.2.4). Catalysed by aspartate kinase: lysC (PMCN06_0296).
4-Phospho-L-aspartate => L-Aspartate 4-semialdehyde. L-Aspartate 4-semialdehyde + Orthophosphate + NADP+ <=> 4-Phospho-L-aspartate + NADPH + H+ (R02291, EC 1.2.1.11). Catalysed by aspartate-semialdehyde dehydrogenase: asd (PMCN06_1903).
2-Oxoglutarate <=> L-Glutamate. L-Alanine + 2-Oxoglutarate <=> Pyruvate + L-Glutamate (R00258, EC 2.6.1.2). Catalysed by alanine-synthesizing transaminase: alaA (PMCN06_1256).
Links 2-Oxoglutarate + L-Phenylalanine and L-Glutamate + Phenylpyruvate. L-Phenylalanine + 2-Oxoglutarate <=> Phenylpyruvate + L-Glutamate (R00694, EC 2.6.1.1). Catalysed by aspartate aminotransferase: aspC (PMCN06_0651).
Links 2-Oxoglutarate + L-Tyrosine and L-Glutamate + 3-(4-Hydroxyphenyl)pyruvate. L-Tyrosine + 2-Oxoglutarate <=> 3-(4-Hydroxyphenyl)pyruvate + L-Glutamate (R00734, EC 2.6.1.1). Catalysed by aspartate aminotransferase: aspC.
2-Oxoglutarate => Succinyl-CoA. 2-Oxoglutarate + CoA + NAD+ <=> Succinyl-CoA + CO2 + NADH + H+ (R08549, EC 1.2.1.105). Catalysed by 2-oxoglutarate dehydrogenase E1 component: sucA (PMCN06_1015); dihydrolipoyl dehydrogenase: pdhD (PMCN06_0971); 2-oxoglutarate dehydrogenase E2 component (dihydrolipoamide succinyltransferase): sucB (PMCN06_1014).
2-Oxoadipate => Glutaryl-CoA. 2-Oxoadipate + CoA + NAD+ <=> Glutaryl-CoA + CO2 + NADH + H+ (R01933, EC 1.2.1.-). Catalysed by dihydrolipoyl dehydrogenase: pdhD; 2-oxoglutarate dehydrogenase E2 component (dihydrolipoamide succinyltransferase): sucB.
Pyruvate => Acetyl-CoA. Pyruvate + CoA + NAD+ <=> Acetyl-CoA + CO2 + NADH + H+ (R00209, EC 1.2.1.104). Catalysed by pyruvate dehydrogenase E1 component: aceE (PMCN06_0973); dihydrolipoyl dehydrogenase: pdhD; pyruvate dehydrogenase E2 component (dihydrolipoyllysine-residue acetyltransferase): aceF (PMCN06_0972).
3-Methyl-2-oxobutanoic acid => 2-Methylpropanoyl-CoA. 3-Methyl-2-oxobutanoic acid + CoA + NAD+ <=> 2-Methylpropanoyl-CoA + CO2 + NADH + H+ (R01210, EC 1.2.1.25). Catalysed by dihydrolipoyl dehydrogenase: pdhD.
2-Oxobutanoate <=> (S)-2-Aminobutanoate. (S)-2-Aminobutanoate + 2-Oxoglutarate <=> 2-Oxobutanoate + L-Glutamate (R10991, EC 2.6.1.42). Catalysed by branched-chain amino acid aminotransferase: ilvE.
(S)-3-Methyl-2-oxopentanoic acid => (S)-2-Methylbutanoyl-CoA. (S)-3-Methyl-2-oxopentanoic acid + CoA + NAD+ <=> (S)-2-Methylbutanoyl-CoA + CO2 + NADH + H+ (R03171, EC 1.2.1.25). Catalysed by dihydrolipoyl dehydrogenase: pdhD.
Oxaloacetate <=> L-Aspartate. L-Aspartate + 2-Oxoglutarate <=> Oxaloacetate + L-Glutamate (R00355, EC 2.6.1.1). Catalysed by aspartate aminotransferase: aspC.
alpha-Isopropylmalate => (2R,3S)-3-Isopropylmalate. (2R,3S)-3-Isopropylmalate <=> alpha-Isopropylmalate (R10170, EC 4.2.1.33). Catalysed by 3-isopropylmalate/(R)-2-methylmalate dehydratase large subunit: leuC; 3-isopropylmalate/(R)-2-methylmalate dehydratase small subunit: leuD.
(2R,3S)-3-Isopropylmalate => 4-Methyl-2-oxopentanoate. (2R,3S)-3-Isopropylmalate + NAD+ <=> 4-Methyl-2-oxopentanoate + CO2 + NADH + H+ (R10052, EC 1.1.1.85). Catalysed by 3-isopropylmalate dehydrogenase: leuB.
4-Methyl-2-oxopentanoate <=> L-Leucine. L-Leucine + 2-Oxoglutarate <=> 4-Methyl-2-oxopentanoate + L-Glutamate (R01090, EC 2.6.1.42). Catalysed by branched-chain amino acid aminotransferase: ilvE.
4-Methyl-2-oxopentanoate => 3-Methylbutanoyl-CoA. 4-Methyl-2-oxopentanoate + CoA + NAD+ <=> 3-Methylbutanoyl-CoA + CO2 + NADH + H+ (R01651, EC 1.2.1.25). Catalysed by dihydrolipoyl dehydrogenase: pdhD.
2-(2'-Methylthio)ethylmalic acid <=> 3-(2'-Methylthio)ethylmalic acid (R08620, EC 4.2.1.170). Catalysed by 3-isopropylmalate/(R)-2-methylmalate dehydratase large subunit: leuC.
Links 2-Oxo-5-methylthiopentanoic acid and Homomethionine. 2-Oxo-5-methylthiopentanoic acid + L-Amino acid <=> Homomethionine + 2-Oxo acid (R08622, EC 2.6.1.-). Catalysed by branched-chain amino acid aminotransferase: ilvE.
2-(3'-Methylthio)propylmalic acid <=> 3-(3'-Methylthio)propylmalic acid (R08624, EC 4.2.1.170). Catalysed by 3-isopropylmalate/(R)-2-methylmalate dehydratase large subunit: leuC.
Links 2-Oxo-6-methylthiohexanoic acid and Dihomomethionine. 2-Oxo-6-methylthiohexanoic acid + L-Amino acid <=> Dihomomethionine + 2-Oxo acid (R08626, EC 2.6.1.-). Catalysed by branched-chain amino acid aminotransferase: ilvE.
2-(4'-Methylthio)butylmalic acid <=> 3-(4'-Methylthio)butylmalic acid (R08628, EC 4.2.1.170). Catalysed by 3-isopropylmalate/(R)-2-methylmalate dehydratase large subunit: leuC.
2-(5'-Methylthio)pentylmalic acid <=> 3-(5'-Methylthio)pentylmalic acid (R08634, EC 4.2.1.170). Catalysed by 3-isopropylmalate/(R)-2-methylmalate dehydratase large subunit: leuC.
2-(6'-Methylthio)hexylmalic acid <=> 3-(6'-Methylthio)hexylmalic acid (R08641, EC 4.2.1.170). Catalysed by 3-isopropylmalate/(R)-2-methylmalate dehydratase large subunit: leuC.
2-(7'-Methylthio)heptylmalic acid <=> 3-(7'-Methylthio)heptylmalic acid (R08645, EC 4.2.1.170). Catalysed by 3-isopropylmalate/(R)-2-methylmalate dehydratase large subunit: leuC.

[Modules complete in this genome]
Valine/isoleucine biosynthesis, pyruvate => valine / 2-oxobutanoate => isoleucine (M00019)
Ornithine biosynthesis, glutamate => ornithine (M00028)
Citrate cycle, first carbon oxidation, oxaloacetate => 2-oxoglutarate (M00010)
Citrate cycle, second carbon oxidation, 2-oxoglutarate => oxaloacetate (M00011)
Leucine biosynthesis, 2-oxoisovalerate => 2-oxoisocaproate (M00432)
Pyruvate oxidation, pyruvate => acetyl-CoA (M00307)
